Purine catabolism in Bacteroides sp.
Subsystem of Bacteroides sp. 1_1_6 (cgj-tang/MAMBO_MCMC_run), a genome-scale metabolic model of Bacteroides sp.. It holds 4 reactions and 1 gene.
The model file names no subsystems; reactions are grouped by the subsystem or pathway that their identifiers have in BiGG, VMH, KEGG or MetaCyc, so a group may be only a fragment of its pathway.

1. 5aizc decarboxylase, EC 4.1.1.21
   5-amino-1-(5-phospho-D-ribosyl)imidazole-4-carboxylate + proton -> 5-amino-1-(5-phospho-D-ribosyl)imidazole + carbon dioxide  (cytosol)
   Genes: 0000000.0.peg.4659 [g20]

2. R06605 (unclear reaction, KEGG)
   5-Hydroxy-2-oxo-4-ureido-2,5-dihydro-1H-imidazole-5-carboxylate + proton -> (R)-Allantoin + carbon dioxide  (cytosol)

3. 2-oxo-4-hydroxy-4-carboxy-5-ureidoimidazoline decarboxylase, EC 4.1.1.97
   5-Hydroxy-2-oxo-4-ureido-2,5-dihydro-1H-imidazole-5-carboxylate + proton -> Allantoin + carbon dioxide  (cytosol)

4. RE3352, EC 1.1.1.184
   5-Hydroxyisourate + Water <-> Allantoin + carbon dioxide  (cytosol)